One subsystem of model_modified (SysBioChalmers/EnzymeConstrained_humanModels), a genome-scale metabolic model of Homo sapiens: 74 reactions and 13 genes.

reaction | equation | compartment | EC | gene rule | PMID
HMR_7373 | H2O + keratan sulfate I => 6-deoxy-L-galactose + keratan sulfate I, degradation product 1 | extracellular | 3.2.1.51 | FUCA2 or FUCA1 | -
HMR_7375 | H2O + keratan sulfate I => 6-deoxy-L-galactose + keratan sulfate I, degradation product 1 | lysosome | 3.2.1.51 | FUCA2 or FUCA1 | -
HMR_7376 | H2O + keratan sulfate I, degradation product 1 => L-asparagine + keratan sulfate I, degradation product 2 | lysosome | 3.5.1.26 | AGA | -
HMR_7377 | H2O + keratan sulfate I, degradation product 2 => keratan sulfate I, degradation product 3 + N-acetylglucosamine | lysosome | 3.2.1.96 | ENGASE | -
HMR_7378 | H2O + keratan sulfate I, degradation product 3 => keratan sulfate I, degradation product 4 + N-acetylneuraminate | lysosome | 3.1.6.4, 3.2.1.18, 3.2.1.23, 3.4.16.5 | CTSA or GALNS or GLB1 or NEU1 | -
HMR_7379 | H2O + keratan sulfate I, degradation product 4 => H+ + keratan sulfate I, degradation product 5 + sulfate | lysosome | 3.1.6.4, 3.2.1.18, 3.2.1.23, 3.4.16.5 | CTSA or GALNS or GLB1 or NEU1 | -
HMR_7380 | 2 H2O + keratan sulfate I, degradation product 5 => 2 galactose + keratan sulfate I, degradation product 6 | lysosome | 3.1.6.4, 3.2.1.18, 3.2.1.23, 3.4.16.5 | CTSA or GALNS or GLB1 or NEU1 | -
HMR_7381 | H2O + keratan sulfate I, degradation product 6 => H+ + keratan sulfate I, degradation product 7 + sulfate | lysosome | 3.1.6.14 | GNS | -
HMR_7383 | 2 H2O + keratan sulfate I, degradation product 7 => keratan sulfate I, degradation product 8 + 2 N-acetylglucosamine | lysosome | 3.2.1.52 | HEXB or HEXD or HEXA | -
HMR_7384 | H2O + keratan sulfate I, degradation product 8 => galactose + keratan sulfate I, degradation product 9 | lysosome | 3.1.6.4, 3.2.1.18, 3.2.1.23, 3.4.16.5 | CTSA or GALNS or GLB1 or NEU1 | -
HMR_7385 | H2O + keratan sulfate I, degradation product 9 => H+ + keratan sulfate I, degradation product 10 + sulfate | lysosome | 3.1.6.14 | GNS | -
HMR_7386 | H2O + keratan sulfate I, degradation product 10 => keratan sulfate I, degradation product 11 + N-acetylglucosamine | lysosome | 3.2.1.52 | HEXB or HEXD or HEXA | -
HMR_7388 | H2O + keratan sulfate I, degradation product 11 => galactose + keratan sulfate I, degradation product 12 | lysosome | 3.1.6.4, 3.2.1.18, 3.2.1.23, 3.4.16.5 | CTSA or GALNS or GLB1 or NEU1 | -
HMR_7389 | H2O + keratan sulfate I, degradation product 12 => H+ + keratan sulfate I, degradation product 13 + sulfate | lysosome | 3.1.6.14 | GNS | -
HMR_7390 | H2O + keratan sulfate I, degradation product 13 => keratan sulfate I, degradation product 14 + N-acetylglucosamine | lysosome | 3.2.1.52 | HEXB or HEXD or HEXA | -
HMR_7392 | H2O + keratan sulfate I, degradation product 14 => galactose + keratan sulfate I, degradation product 15 | lysosome | 3.1.6.4, 3.2.1.18, 3.2.1.23, 3.4.16.5 | CTSA or GALNS or GLB1 or NEU1 | -
HMR_7393 | H2O + keratan sulfate I, degradation product 15 => H+ + keratan sulfate I, degradation product 16 + sulfate | lysosome | 3.1.6.14 | GNS | -
HMR_7394 | H2O + keratan sulfate I, degradation product 16 => keratan sulfate I, degradation product 17 + N-acetylglucosamine | lysosome | 3.2.1.52 | HEXB or HEXD or HEXA | -
HMR_7396 | H2O + keratan sulfate I, degradation product 17 => galactose + keratan sulfate I, degradation product 18 | lysosome | 3.1.6.4, 3.2.1.18, 3.2.1.23, 3.4.16.5 | CTSA or GALNS or GLB1 or NEU1 | -
HMR_7397 | H2O + keratan sulfate I, degradation product 18 => H+ + keratan sulfate I, degradation product 19 + sulfate | lysosome | 3.1.6.14 | GNS | -
HMR_7399 | H2O + keratan sulfate I, degradation product 19 => keratan sulfate I, degradation product 20 + N-acetylglucosamine | lysosome | 3.2.1.52 | HEXB or HEXD or HEXA | -
HMR_7400 | H2O + keratan sulfate I, degradation product 20 => galactose + keratan sulfate I, degradation product 21 | lysosome | 3.1.6.4, 3.2.1.18, 3.2.1.23, 3.4.16.5 | CTSA or GALNS or GLB1 or NEU1 | -
HMR_7401 | H2O + keratan sulfate I, degradation product 21 => H+ + keratan sulfate I, degradation product 22 + sulfate | lysosome | 3.1.6.14 | GNS | -
HMR_7402 | H2O + keratan sulfate I, degradation product 22 => keratan sulfate I, degradation product 23 + N-acetylglucosamine | lysosome | 3.2.1.52 | HEXB or HEXD or HEXA | -
HMR_7404 | H2O + keratan sulfate I, degradation product 23 => galactose + keratan sulfate I, degradation product 24 | lysosome | 3.1.6.4, 3.2.1.18, 3.2.1.23, 3.4.16.5 | CTSA or GALNS or GLB1 or NEU1 | -
HMR_7405 | H2O + keratan sulfate I, degradation product 24 => H+ + keratan sulfate I, degradation product 25 + sulfate | lysosome | 3.1.6.14 | GNS | -
HMR_7406 | H2O + keratan sulfate I, degradation product 25 => keratan sulfate I, degradation product 26 + N-acetylglucosamine | lysosome | 3.2.1.52 | HEXB or HEXD or HEXA | -
HMR_7408 | H2O + keratan sulfate I, degradation product 26 => galactose + keratan sulfate I, degradation product 27 | lysosome | 3.1.6.4, 3.2.1.18, 3.2.1.23, 3.4.16.5 | CTSA or GALNS or GLB1 or NEU1 | -
HMR_7409 | H2O + keratan sulfate I, degradation product 27 => H+ + keratan sulfate I, degradation product 28 + sulfate | lysosome | 3.1.6.14 | GNS | -
HMR_7410 | H2O + keratan sulfate I, degradation product 28 => keratan sulfate I, degradation product 29 + N-acetylglucosamine | lysosome | 3.2.1.52 | HEXB or HEXD or HEXA | -
HMR_7412 | H2O + keratan sulfate I, degradation product 29 => galactose + keratan sulfate I, degradation product 30 | lysosome | 3.1.6.4, 3.2.1.18, 3.2.1.23, 3.4.16.5 | CTSA or GALNS or GLB1 or NEU1 | -
HMR_7413 | H2O + keratan sulfate I, degradation product 30 => H+ + keratan sulfate I, degradation product 31 + sulfate | lysosome | 3.1.6.14 | GNS | -
HMR_7414 | H2O + keratan sulfate I, degradation product 31 => keratan sulfate I, degradation product 32 + N-acetylglucosamine | lysosome | 3.2.1.52 | HEXB or HEXD or HEXA | -
HMR_7416 | H2O + keratan sulfate I, degradation product 32 => galactose + keratan sulfate I, degradation product 33 | lysosome | 3.1.6.4, 3.2.1.18, 3.2.1.23, 3.4.16.5 | CTSA or GALNS or GLB1 or NEU1 | -
HMR_7417 | H2O + keratan sulfate I, degradation product 33 => H+ + keratan sulfate I, degradation product 34 + sulfate | lysosome | 3.1.6.14 | GNS | -
HMR_7419 | H2O + keratan sulfate I, degradation product 34 => keratan sulfate I, degradation product 35 + N-acetylglucosamine | lysosome | 3.2.1.52 | HEXB or HEXD or HEXA | -
HMR_7420 | H2O + keratan sulfate I, degradation product 35 => galactose + keratan sulfate I, degradation product 36 | lysosome | 3.1.6.4, 3.2.1.18, 3.2.1.23, 3.4.16.5 | CTSA or GALNS or GLB1 or NEU1 | -
HMR_7421 | H2O + keratan sulfate I, degradation product 36 => H+ + keratan sulfate I, degradation product 37 + sulfate | lysosome | 3.1.6.14 | GNS | -
HMR_7423 | 2 H2O + keratan sulfate I, degradation product 36 => H+ + keratan sulfate I, degradation product 38 + N-acetylglucosamine + sulfate | lysosome | 3.2.1.52 | HEXB or HEXD or HEXA | -
HMR_7424 | H2O + keratan sulfate I, degradation product 38 => galactose + keratan sulfate I, degradation product 39 | lysosome | 3.1.6.4, 3.2.1.18, 3.2.1.23, 3.4.16.5 | CTSA or GALNS or GLB1 or NEU1 | -
HMR_7425 | H2O + keratan sulfate I, degradation product 39 => keratan sulfate I, degradation product 40 + N-acetylglucosamine | lysosome | 3.2.1.52 | HEXB or HEXD or HEXA | -
HMR_7426 | H2O + keratan sulfate I, degradation product 40 => galactose + keratan sulfate I, degradation product 41 | lysosome | 3.1.6.4, 3.2.1.18, 3.2.1.23, 3.4.16.5 | CTSA or GALNS or GLB1 or NEU1 | -
HMR_7418 | 2 H2O + keratan sulfate I, degradation product 33 => H+ + keratan sulfate I, degradation product 35 + N-acetylglucosamine + sulfate | lysosome | 3.2.1.52 | HEXB or HEXD or HEXA | -
HMR_7415 | 2 H2O + keratan sulfate I, degradation product 30 => H+ + keratan sulfate I, degradation product 32 + N-acetylglucosamine + sulfate | lysosome | 3.2.1.52 | HEXB or HEXD or HEXA | -
HMR_7411 | 2 H2O + keratan sulfate I, degradation product 27 => H+ + keratan sulfate I, degradation product 29 + N-acetylglucosamine + sulfate | lysosome | 3.2.1.52 | HEXB or HEXD or HEXA | -
HMR_7407 | 2 H2O + keratan sulfate I, degradation product 24 => H+ + keratan sulfate I, degradation product 26 + N-acetylglucosamine + sulfate | lysosome | 3.2.1.52 | HEXB or HEXD or HEXA | -
HMR_7403 | 2 H2O + keratan sulfate I, degradation product 21 => H+ + keratan sulfate I, degradation product 23 + N-acetylglucosamine + sulfate | lysosome | 3.2.1.52 | HEXB or HEXD or HEXA | -
HMR_7398 | 2 H2O + keratan sulfate I, degradation product 18 => H+ + keratan sulfate I, degradation product 20 + N-acetylglucosamine + sulfate | lysosome | 3.2.1.52 | HEXB or HEXD or HEXA | -
HMR_7395 | 2 H2O + keratan sulfate I, degradation product 15 => H+ + keratan sulfate I, degradation product 17 + N-acetylglucosamine + sulfate | lysosome | 3.2.1.52 | HEXB or HEXD or HEXA | -
HMR_7391 | 2 H2O + keratan sulfate I, degradation product 12 => H+ + keratan sulfate I, degradation product 14 + N-acetylglucosamine + sulfate | lysosome | 3.2.1.52 | HEXB or HEXD or HEXA | -
HMR_7387 | 2 H2O + keratan sulfate I, degradation product 9 => H+ + keratan sulfate I, degradation product 11 + N-acetylglucosamine + sulfate | lysosome | 3.2.1.52 | HEXB or HEXD or HEXA | -
HMR_7382 | 3 H2O + keratan sulfate I, degradation product 6 => H+ + keratan sulfate I, degradation product 8 + 2 N-acetylglucosamine + sulfate | lysosome | 3.2.1.52 | HEXB or HEXD or HEXA | -
HMR_7455 | H2O + keratan sulfate II (core 2-linked) => keratan sulfate II (core 2-linked), degradation product 1 + N-acetylneuraminate | lysosome | 3.1.6.4, 3.2.1.18, 3.2.1.23, 3.4.16.5 | CTSA or GALNS or GLB1 or NEU1 | -
HMR_7456 | H2O + keratan sulfate II (core 2-linked), degradation product 1 => H+ + keratan sulfate II (core 2-linked), degradation product 2 + sulfate | lysosome | 3.1.6.4, 3.2.1.18, 3.2.1.23, 3.4.16.5 | CTSA or GALNS or GLB1 or NEU1 | -
HMR_7457 | 2 H2O + keratan sulfate II (core 2-linked), degradation product 2 => 2 galactose + keratan sulfate II (core 2-linked), degradation product 3 | lysosome | 3.1.6.4, 3.2.1.18, 3.2.1.23, 3.4.16.5 | CTSA or GALNS or GLB1 or NEU1 | -
HMR_7458 | H2O + keratan sulfate II (core 2-linked), degradation product 3 => H+ + keratan sulfate II (core 2-linked), degradation product 4 + sulfate | lysosome | 3.1.6.14 | GNS | -
HMR_7460 | H2O + keratan sulfate II (core 2-linked), degradation product 4 => keratan sulfate II (core 2-linked), degradation product 5 + N-acetylglucosamine | lysosome | 3.2.1.52 | HEXB or HEXD or HEXA | -
HMR_7461 | H2O + keratan sulfate II (core 2-linked), degradation product 5 => galactose + keratan sulfate II (core 2-linked), degradation product 6 | lysosome | 3.1.6.4, 3.2.1.18, 3.2.1.23, 3.4.16.5 | CTSA or GALNS or GLB1 or NEU1 | -
HMR_7462 | 2 H2O + keratan sulfate II (core 2-linked), degradation product 6 => H+ + keratan sulfate II (core 2-linked), degradation product 8 + N-acetylglucosamine + sulfate | lysosome | 3.2.1.52 | HEXB or HEXD or HEXA | -
HMR_7465 | H2O + keratan sulfate II (core 2-linked), degradation product 8 => galactose + keratan sulfate II (core 2-linked), degradation product 9 | lysosome | 3.1.6.4, 3.2.1.18, 3.2.1.23, 3.4.16.5 | CTSA or GALNS or GLB1 or NEU1 | -
HMR_7466 | H2O + keratan sulfate II (core 2-linked), degradation product 9 => F1alpha + N-acetylglucosamine | lysosome | 3.2.1.52 | HEXB or HEXD or HEXA | -
HMR_7467 | F1alpha + H2O => core 6 + galactose | lysosome | 3.1.6.4, 3.2.1.18, 3.2.1.23, 3.4.16.5 | CTSA or GALNS or GLB1 or NEU1 | -
HMR_7468 | core 6 + H2O => N-acetylglucosamine + Tn-antigen | lysosome | - | - | -
Alpha-N-Acetylgalactosaminidase | H+ + Tn-antigen + UDP => L-serine + UDP-N-acetyl-D-galactosamine | lysosome | 3.2.1.49 | NAGA | -
N-Acetylgalactosaminidase, Alpha- | H+ + Tn-antigen + UDP => UDP-N-acetyl-D-galactosamine + Protein-Linked Serine Or Threonine Residue (O-Glycosylation Site) | lysosome | 3.2.1.49 | NAGA | 2174888, 2551294
HMR_7463 | H2O + keratan sulfate II (core 2-linked), degradation product 6 => H+ + keratan sulfate II (core 2-linked), degradation product 7 + sulfate | lysosome | 3.1.6.14 | GNS | -
HMR_7464 | H2O + keratan sulfate II (core 2-linked), degradation product 7 => keratan sulfate II (core 2-linked), degradation product 8 + N-acetylglucosamine | lysosome | 3.2.1.52 | HEXB or HEXD or HEXA | -
HMR_7459 | 2 H2O + keratan sulfate II (core 2-linked), degradation product 3 => H+ + keratan sulfate II (core 2-linked), degradation product 5 + N-acetylglucosamine + sulfate | lysosome | 3.2.1.52 | HEXB or HEXD or HEXA | -
HMR_7484 | H2O + keratan sulfate II (core 4-linked) => keratan sulfate II (core 4-linked), degradation product 1 + N-acetylneuraminate | lysosome | 3.1.6.4, 3.2.1.18, 3.2.1.23, 3.4.16.5 | CTSA or GALNS or GLB1 or NEU1 | -
HMR_7485 | H2O + keratan sulfate II (core 4-linked), degradation product 1 => H+ + keratan sulfate II (core 4-linked), degradation product 2 + sulfate | lysosome | 3.1.6.4, 3.2.1.18, 3.2.1.23, 3.4.16.5 | CTSA or GALNS or GLB1 or NEU1 | -
HMR_7486 | 2 H2O + keratan sulfate II (core 4-linked), degradation product 2 => 2 galactose + keratan sulfate II (core 4-linked), degradation product 3 | lysosome | 3.1.6.4, 3.2.1.18, 3.2.1.23, 3.4.16.5 | CTSA or GALNS or GLB1 or NEU1 | -
HMR_7487 | H2O + keratan sulfate II (core 4-linked), degradation product 3 => H+ + keratan sulfate II (core 4-linked), degradation product 4 + sulfate | lysosome | 3.1.6.14 | GNS | -
HMR_7489 | 2 H2O + keratan sulfate II (core 4-linked), degradation product 4 => keratan sulfate II (core 2-linked), degradation product 5 + 2 N-acetylglucosamine | lysosome | 3.2.1.52 | HEXB or HEXD or HEXA | -
HMR_7488 | 3 H2O + keratan sulfate II (core 4-linked), degradation product 3 => H+ + keratan sulfate II (core 2-linked), degradation product 5 + 2 N-acetylglucosamine + sulfate | lysosome | 3.2.1.52 | HEXB or HEXD or HEXA | -

Genes: FUCA2, FUCA1, AGA, ENGASE, CTSA, GALNS, GLB1, NEU1, GNS, HEXB, HEXD, HEXA, NAGA

Subsystem: Keratan sulfate degradation